One subsystem of Leuconostoc_mesenteroides_subsp_cremoris_ATCC_19254 (opencobra/cobratoolbox), a genome-scale metabolic model of Leuconostoc mesenteroides: 80 reactions and 6 genes.

- H+ + Malonyl-[acyl-carrier protein] + Octanoyl-ACP (n-C8:0ACP) → acyl carrier protein + 3-Oxodecanoyl-[acyl-carrier protein] + CO2 in the cytosol. 3-oxoacyl-[acyl-carrier-protein] synthase (n-C10:0) (EC 2.3.1.86), encoded by 586220.3.peg.1413 and 586220.3.peg.1421 and 586220.3.peg.1426.
- H+ + NADPH + 3-Oxodecanoyl-[acyl-carrier protein] ⇌ NADP+ + (R)-3-Hydroxydecanoyl-[acyl-carrier protein] in the cytosol. 3-oxoacyl-[acyl-carrier-protein] reductase (n-C10:0) (EC 1.1.1.100, 2.3.1.-, 2.3.1.85), encoded by 586220.3.peg.1422.
- (R)-3-Hydroxydecanoyl-[acyl-carrier protein] → H2O + trans-Dec-2-enoyl-[acyl-carrier protein] in the cytosol. 3-hydroxyacyl-[acyl-carrier-protein] dehydratase (n-C10:0) (EC 2.3.1.-, 2.3.1.85, 2.3.1.86), encoded by 586220.3.peg.1419 or 586220.3.peg.1428.
- acyl carrier protein + ATP + laurate → Dodecanoyl-ACP (n-C12:0ACP) + AMP + Diphosphate in the cytosol. acyl-[acyl-carrier-protein] synthetase  (n-C12:0) (EC 6.2.1.), no gene assigned.
- H+ + Malonyl-[acyl-carrier protein] + Dodecanoyl-ACP (n-C12:0ACP) → acyl carrier protein + 3-Oxotetradecanoyl-[acyl-carrier protein] + CO2 in the cytosol. 3-oxoacyl-[acyl-carrier-protein] synthase (n-C14:0) (EC 2.3.1.86), encoded by 586220.3.peg.1413 and 586220.3.peg.1421 and 586220.3.peg.1426.
- H+ + NADPH + 3-Oxotetradecanoyl-[acyl-carrier protein] ⇌ NADP+ + (R)-3-Hydroxytetradecanoyl-[acyl-carrier protein] in the cytosol. 3-oxoacyl-[acyl-carrier-protein] reductase (n-C14:0) (EC 1.1.1.100, 2.3.1.-, 2.3.1.85), encoded by 586220.3.peg.1422.
- (R)-3-Hydroxytetradecanoyl-[acyl-carrier protein] → H2O + trans-Tetradec-2-enoyl-[acyl-carrier protein] in the cytosol. 3-hydroxyacyl-[acyl-carrier-protein] dehydratase (n-C14:0) (EC 2.3.1.-, 2.3.1.85, 2.3.1.86), encoded by 586220.3.peg.1419 or 586220.3.peg.1428.
- H+ + Malonyl-[acyl-carrier protein] + 10-methyl-undecanoyl-ACP → acyl carrier protein + 12-methyl-3-oxo-tridecanoyl-ACP + CO2 in the cytosol. 10-methyl-undecanoyl-ACPmalonyl-[acyl-carrier-protein] C-acyltransferase (decarboxylating), encoded by 586220.3.peg.1413 and 586220.3.peg.1421 and 586220.3.peg.1426.
- H+ + NADPH + 12-methyl-3-oxo-tridecanoyl-ACP ⇌ NADP+ + 12-methyl-3-hydroxy-tridecanoyl-ACP in the cytosol. 12-methyl-3-oxo-tridecanoyl-ACPNADP+ oxidoreductase, encoded by 586220.3.peg.1422.
- 12-methyl-3-hydroxy-tridecanoyl-ACP → H2O + 12-methyl-trans-tridec-2-enoyl-ACP in the cytosol. 12-methyl-3-hydroxy-tridecanoyl-ACP hydro-lyase, encoded by 586220.3.peg.1419 or 586220.3.peg.1428.
- H+ + Malonyl-[acyl-carrier protein] + 10-methyl-dodecanoyl-ACP → acyl carrier protein + 12-methyl-3-oxo-tetra-decanoyl-ACP + CO2 in the cytosol. 10-methyl-dodecanoyl-ACPmalonyl-[acyl-carrier-protein] C-acyltransferase (decarboxylating), encoded by 586220.3.peg.1413 and 586220.3.peg.1421 and 586220.3.peg.1426.
- H+ + NADPH + 12-methyl-3-oxo-tetra-decanoyl-ACP ⇌ NADP+ + 12-methyl-3-hydroxy-tetra-decanoyl-ACP in the cytosol. 12-methyl-3-oxo-tetra-decanoyl-ACPNADP+ oxidoreductase, encoded by 586220.3.peg.1422.
- 12-methyl-3-hydroxy-tetra-decanoyl-ACP → H2O + 12-methyl-trans-tetra-dec-2-enoyl-ACP in the cytosol. 12-methyl-3-hydroxy-tetra-decanoyl-ACP hydro-lyase, encoded by 586220.3.peg.1419 or 586220.3.peg.1428.
- H+ + Malonyl-[acyl-carrier protein] + 11-methyl-dodecanoyl-ACP → acyl carrier protein + 13-methyl-3-oxo-tetra-decanoyl-ACP + CO2 in the cytosol. 11-methyl-dodecanoyl-ACPmalonyl-[acyl-carrier-protein] C-acyltransferase (decarboxylating), encoded by 586220.3.peg.1413 and 586220.3.peg.1421 and 586220.3.peg.1426.
- H+ + NADPH + 13-methyl-3-oxo-tetra-decanoyl-ACP ⇌ NADP+ + 13-methyl-3-hydroxy-tetra-decanoyl-ACP in the cytosol. 13-methyl-3-oxo-tetra-decanoyl-ACPNADP+ oxidoreductase, encoded by 586220.3.peg.1422.
- 13-methyl-3-hydroxy-tetra-decanoyl-ACP → H2O + 13-methyl-trans-tetra-dec-2-enoyl-ACP in the cytosol. 13-methyl-3-hydroxy-tetra-decanoyl-ACP hydro-lyase, encoded by 586220.3.peg.1419 or 586220.3.peg.1428.
- H+ + Malonyl-[acyl-carrier protein] + Decanoyl-ACP (n-C10:0ACP) → acyl carrier protein + 3-Oxododecanoyl-[acyl-carrier protein] + CO2 in the cytosol. 3-oxoacyl-[acyl-carrier-protein] synthase (n-C12:0) (EC 2.3.1.86), encoded by 586220.3.peg.1413 and 586220.3.peg.1421 and 586220.3.peg.1426.
- H+ + NADPH + 3-Oxododecanoyl-[acyl-carrier protein] ⇌ NADP+ + (R)-3-Hydroxydodecanoyl-[acyl-carrier protein] in the cytosol. 3-oxoacyl-[acyl-carrier-protein] reductase (n-C12:0) (EC 1.1.1.100, 2.3.1.-, 2.3.1.85), encoded by 586220.3.peg.1422.
- (R)-3-Hydroxydodecanoyl-[acyl-carrier protein] → H2O + trans-Dodec-2-enoyl-[acyl-carrier protein] in the cytosol. 3-hydroxyacyl-[acyl-carrier-protein] dehydratase (n-C12:0) (EC 2.3.1.-, 2.3.1.85, 2.3.1.86), encoded by 586220.3.peg.1419 or 586220.3.peg.1428.
- H+ + Malonyl-[acyl-carrier protein] + 12-methyl-tridecanoyl-ACP → acyl carrier protein + 14-methyl-3-oxo-pentadecanoyl-ACP + CO2 in the cytosol. 12-methyl-tridecanoyl-ACPmalonyl-[acyl-carrier-protein] C-acyltransferase (decarboxylating), encoded by 586220.3.peg.1413 and 586220.3.peg.1421 and 586220.3.peg.1426.
- H+ + NADPH + 14-methyl-3-oxo-pentadecanoyl-ACP ⇌ NADP+ + 14-methyl-3-hydroxy-pentadecanoyl-ACP in the cytosol. 14-methyl-3-oxo-pentadecanoyl-ACPNADP+ oxidoreductase, encoded by 586220.3.peg.1422.
- 14-methyl-3-hydroxy-pentadecanoyl-ACP → H2O + 14-methyl-trans-pentadec-2-enoyl-ACP in the cytosol. 14-methyl-3-hydroxy-pentadecanoyl-ACP hydro-lyase, encoded by 586220.3.peg.1419 or 586220.3.peg.1428.
- H+ + Malonyl-[acyl-carrier protein] + 12-methyl-tetra-decanoyl-ACP → acyl carrier protein + 14-methyl-3-oxo-hexa-decanoyl-ACP + CO2 in the cytosol. 12-methyl-tetra-decanoyl-ACPmalonyl-[acyl-carrier-protein] C-acyltransferase (decarboxylating), encoded by 586220.3.peg.1413 and 586220.3.peg.1421 and 586220.3.peg.1426.
- H+ + NADPH + 14-methyl-3-oxo-hexa-decanoyl-ACP ⇌ NADP+ + 14-methyl-3-hydroxy-hexa-decanoyl-ACP in the cytosol. 14-methyl-3-oxo-hexa-decanoyl-ACPNADP+ oxidoreductase, encoded by 586220.3.peg.1422.
- 14-methyl-3-hydroxy-hexa-decanoyl-ACP → H2O + 14-methyl-trans-hexa-dec-2-enoyl-ACP in the cytosol. 14-methyl-3-hydroxy-hexa-decanoyl-ACP hydro-lyase, encoded by 586220.3.peg.1419 or 586220.3.peg.1428.
- H+ + Malonyl-[acyl-carrier protein] + 13-methyl-tetra-decanoyl-ACP → acyl carrier protein + 15-methyl-3-oxo-hexa-decanoyl-ACP + CO2 in the cytosol. 13-methyl-tetra-decanoyl-ACPmalonyl-[acyl-carrier-protein] C-acyltransferase (decarboxylating), encoded by 586220.3.peg.1413 and 586220.3.peg.1421 and 586220.3.peg.1426.
- H+ + NADPH + 15-methyl-3-oxo-hexa-decanoyl-ACP ⇌ NADP+ + 15-methyl-3-hydroxy-hexa-decanoyl-ACP in the cytosol. 15-methyl-3-oxo-hexa-decanoyl-ACPNADP+ oxidoreductase, encoded by 586220.3.peg.1422.
- 15-methyl-3-hydroxy-hexa-decanoyl-ACP → H2O + 15-methyl-trans-hexa-dec-2-enoyl-ACP in the cytosol. 15-methyl-3-hydroxy-hexa-decanoyl-ACP hydro-lyase, encoded by 586220.3.peg.1419 or 586220.3.peg.1428.
- H+ + Malonyl-[acyl-carrier protein] + Myristoyl-ACP (n-C14:0ACP) → acyl carrier protein + 3-Oxohexadecanoyl-[acyl-carrier protein] + CO2 in the cytosol. 3-oxoacyl-[acyl-carrier-protein] synthase (n-C16:0) (EC 2.3.1.86), encoded by 586220.3.peg.1413 and 586220.3.peg.1421 and 586220.3.peg.1426.
- H+ + NADPH + 3-Oxohexadecanoyl-[acyl-carrier protein] ⇌ NADP+ + R-3-hydroxypalmitoyl-[acyl-carrier protein] in the cytosol. 3-oxoacyl-[acyl-carrier-protein] reductase (n-C16:0) (EC 1.1.1.100, 2.3.1.-, 2.3.1.85), encoded by 586220.3.peg.1422.
- R-3-hydroxypalmitoyl-[acyl-carrier protein] → H2O + trans-Hexadec-2-enoyl-[acyl-carrier protein] in the cytosol. 3-hydroxyacyl-[acyl-carrier-protein] dehydratase (n-C16:0) (EC 2.3.1.-, 2.3.1.85, 2.3.1.86), encoded by 586220.3.peg.1419 or 586220.3.peg.1428.
- H+ + Malonyl-[acyl-carrier protein] + Palmitoyl-ACP (n-C16:0ACP) → acyl carrier protein + 3-Oxooctadecanoyl-[acyl-carrier protein] + CO2 in the cytosol. 3-oxoacyl-[acyl-carrier-protein] synthase (n-C18:0) (EC 2.3.1.41), encoded by 586220.3.peg.1413 and 586220.3.peg.1421 and 586220.3.peg.1426.
- H+ + NADPH + 3-Oxooctadecanoyl-[acyl-carrier protein] ⇌ NADP+ + (R)-3-Hydroxyoctadecanoyl-[acyl-carrier protein] in the cytosol. 3-oxoacyl-[acyl-carrier-protein] reductase (n-C18:0) (EC 1.1.1.100), encoded by 586220.3.peg.1422.
- (R)-3-Hydroxyoctadecanoyl-[acyl-carrier protein] → H2O + trans-octadec-2-enoyl-[acyl-carrier protein] in the cytosol. 3-hydroxyacyl-[acyl-carrier-protein] dehydratase (n-C18:0) (EC 2.3.1.-, 4.2.1.-, 4.2.1.61), encoded by 586220.3.peg.1419 or 586220.3.peg.1428.
- H+ + Malonyl-[acyl-carrier protein] + 2-methylpropionyl-ACP,isobutyryl-ACP → acyl carrier protein + 4-methyl-3-oxo-pentanoyl-ACP + CO2 in the cytosol. 2-methylpropionyl-ACPmalonyl-[acyl-carrier-protein] C-acyltransferase (decarboxylating), encoded by 586220.3.peg.1413 and 586220.3.peg.1421 and 586220.3.peg.1426.
- H+ + NADPH + 4-methyl-3-oxo-pentanoyl-ACP ⇌ NADP+ + 4-methyl-3-hydroxy-pentanoyl-ACP in the cytosol. 4-methyl-3-oxo-pentanoyl-ACPNADP+ oxidoreductase, encoded by 586220.3.peg.1422.
- 4-methyl-3-hydroxy-pentanoyl-ACP → H2O + 4-methyl-trans-pent-2-enoyl-ACP in the cytosol. 4-methyl-3-hydroxy-pentanoyl-ACP hydro-lyase, encoded by 586220.3.peg.1419 or 586220.3.peg.1428.
- H+ + Malonyl-[acyl-carrier protein] + 3-methylbutanoyl-ACP,isovaleryl-ACP → acyl carrier protein + 5-methyl-3-oxo-hexanoyl-ACP + CO2 in the cytosol. 3-methylbutanoyl-ACPmalonyl-[acyl-carrier-protein] C-acyltransferase (decarboxylating), encoded by 586220.3.peg.1413 and 586220.3.peg.1421 and 586220.3.peg.1426.
- H+ + NADPH + 5-methyl-3-oxo-hexanoyl-ACP ⇌ NADP+ + 5-methyl-3-hydroxy-hexanoyl-ACP in the cytosol. 5-methyl-3-oxo-hexanoyl-ACPNADP+ oxidoreductase, encoded by 586220.3.peg.1422.
- 5-methyl-3-hydroxy-hexanoyl-ACP → H2O + 5-methyl-trans-hex-2-enoyl-ACP in the cytosol. 5-methyl-3-hydroxy-hexanoyl-ACP hydro-lyase, encoded by 586220.3.peg.1419 or 586220.3.peg.1428.
- H+ + 2-methylbutanoyl-ACP,2-methylbutyryl-ACP + Malonyl-[acyl-carrier protein] → acyl carrier protein + 4-methyl-3-oxo-hexanoyl-ACP + CO2 in the cytosol. 4-methyl-3-oxo-hexanoyl-ACPmalonyl-[acyl-carrier-protein] C-acyltransferase (decarboxylating), encoded by 586220.3.peg.1413 and 586220.3.peg.1421 and 586220.3.peg.1426.
- H+ + NADPH + 4-methyl-3-oxo-hexanoyl-ACP ⇌ NADP+ + 4-methyl-3-hydroxy-hexanoyl-ACP in the cytosol. 4-methyl-3-oxo-hexanoyl-ACPNADP+ oxidoreductase, encoded by 586220.3.peg.1422.
- 4-methyl-3-hydroxy-hexanoyl-ACP → H2O + 4-methyl-trans-hex-2-enoyl-ACP in the cytosol. 4-methyl-3-hydroxy-hexanoyl-ACP hydro-lyase, encoded by 586220.3.peg.1419 or 586220.3.peg.1428.
- H+ + Malonyl-[acyl-carrier protein] + 4-methyl-pentanoyl-ACP → acyl carrier protein + 6-methyl-3-oxo-heptanoyl-ACP + CO2 in the cytosol. 4-methyl-pentanoyl-ACPmalonyl-[acyl-carrier-protein] C-acyltransferase (decarboxylating), encoded by 586220.3.peg.1413 and 586220.3.peg.1421 and 586220.3.peg.1426.
- H+ + NADPH + 6-methyl-3-oxo-heptanoyl-ACP ⇌ NADP+ + 6-methyl-3-hydroxy-heptanoyl-ACP in the cytosol. 6-methyl-3-oxo-heptanoyl-ACPNADP+ oxidoreductase, encoded by 586220.3.peg.1422.
- 6-methyl-3-hydroxy-heptanoyl-ACP → H2O + 6-methyl-trans-hept-2-enoyl-ACP in the cytosol. 6-methyl-3-hydroxy-heptanoyl-ACP hydro-lyase, encoded by 586220.3.peg.1419 or 586220.3.peg.1428.
- H+ + Malonyl-[acyl-carrier protein] + 4-methyl-hexanoyl-ACP → acyl carrier protein + 6-methyl-3-oxo-octanoyl-ACP + CO2 in the cytosol. 4-methyl-hexanoyl-ACPmalonyl-[acyl-carrier-protein] C-acyltransferase (decarboxylating), encoded by 586220.3.peg.1413 and 586220.3.peg.1421 and 586220.3.peg.1426.
- H+ + NADPH + 6-methyl-3-oxo-octanoyl-ACP ⇌ NADP+ + 6-methyl-3-hydroxy-octanoyl-ACP in the cytosol. 6-methyl-3-oxo-octanoyl-ACPNADP+ oxidoreductase, encoded by 586220.3.peg.1422.
- 6-methyl-3-hydroxy-octanoyl-ACP → H2O + 6-methyl-trans-oct-2-enoyl-ACP in the cytosol. 6-methyl-3-hydroxy-octanoyl-ACP hydro-lyase, encoded by 586220.3.peg.1419 or 586220.3.peg.1428.
- H+ + Malonyl-[acyl-carrier protein] + 5-methyl-hexanoyl-ACP → acyl carrier protein + 7-methyl-3-oxo-octanoyl-ACP + CO2 in the cytosol. 5-methyl-hexanoyl-ACPmalonyl-[acyl-carrier-protein] C-acyltransferase (decarboxylating), encoded by 586220.3.peg.1413 and 586220.3.peg.1421 and 586220.3.peg.1426.
- H+ + NADPH + 7-methyl-3-oxo-octanoyl-ACP ⇌ NADP+ + 7-methyl-3-hydroxy-octanoyl-ACP in the cytosol. 7-methyl-3-oxo-octanoyl-ACPNADP+ oxidoreductase, encoded by 586220.3.peg.1422.
- 7-methyl-3-hydroxy-octanoyl-ACP → H2O + 7-methyl-trans-oct-2-enoyl-ACP in the cytosol. 7-methyl-3-hydroxy-octanoyl-ACP hydro-lyase, encoded by 586220.3.peg.1419 or 586220.3.peg.1428.
- H+ + Malonyl-[acyl-carrier protein] + Butyryl-ACP (n-C4:0ACP) → acyl carrier protein + 3-Oxohexanoyl-[acyl-carrier protein] + CO2 in the cytosol. 3-oxoacyl-[acyl-carrier-protein] synthase (n-C6:0) (EC 2.3.1.86), encoded by 586220.3.peg.1413 and 586220.3.peg.1421 and 586220.3.peg.1426.
- H+ + NADPH + 3-Oxohexanoyl-[acyl-carrier protein] ⇌ NADP+ + (R)-3-Hydroxyhexanoyl-[acyl-carrier protein] in the cytosol. 3-oxoacyl-[acyl-carrier-protein] reductase (n-C6:0) (EC 1.1.1.100, 2.3.1.-, 2.3.1.85), encoded by 586220.3.peg.1422.
- (R)-3-Hydroxyhexanoyl-[acyl-carrier protein] → H2O + trans-Hex-2-enoyl-[acyl-carrier protein] in the cytosol. 3-hydroxyacyl-[acyl-carrier-protein] dehydratase (n-C6:0) (EC 2.3.1.-, 2.3.1.85, 2.3.1.86), encoded by 586220.3.peg.1419 or 586220.3.peg.1428.
- H+ + Malonyl-[acyl-carrier protein] + 6-methyl-heptanoyl-ACP → acyl carrier protein + 8-methyl-3-oxo-nonanoyl-ACP + CO2 in the cytosol. 6-methyl-heptanoyl-ACPmalonyl-[acyl-carrier-protein] C-acyltransferase (decarboxylating), encoded by 586220.3.peg.1413 and 586220.3.peg.1421 and 586220.3.peg.1426.
- H+ + NADPH + 8-methyl-3-oxo-nonanoyl-ACP ⇌ NADP+ + 8-methyl-3-hydroxy-nonanoyl-ACP in the cytosol. 8-methyl-3-oxo-nonanoyl-ACPNADP+ oxidoreductase, encoded by 586220.3.peg.1422.
- 8-methyl-3-hydroxy-nonanoyl-ACP → H2O + 8-methyl-trans-non-2-enoyl-ACP in the cytosol. 8-methyl-3-hydroxy-nonanoyl-ACP hydro-lyase, encoded by 586220.3.peg.1419 or 586220.3.peg.1428.
- H+ + Malonyl-[acyl-carrier protein] + 6-methyl-octanoyl-ACP → acyl carrier protein + 8-methyl-3-oxo-decanoyl-ACP + CO2 in the cytosol. 6-methyl-octanoyl-ACPmalonyl-[acyl-carrier-protein] C-acyltransferase (decarboxylating), encoded by 586220.3.peg.1413 and 586220.3.peg.1421 and 586220.3.peg.1426.
- H+ + NADPH + 8-methyl-3-oxo-decanoyl-ACP ⇌ NADP+ + 8-methyl-3-hydroxy-decanoyl-ACP in the cytosol. 8-methyl-3-oxo-decanoyl-ACPNADP+ oxidoreductase, encoded by 586220.3.peg.1422.
- 8-methyl-3-hydroxy-decanoyl-ACP → H2O + 8-methyl-trans-dec-2-enoyl-ACP in the cytosol. 8-methyl-3-hydroxy-decanoyl-ACP hydro-lyase, encoded by 586220.3.peg.1419 or 586220.3.peg.1428.
- H+ + Malonyl-[acyl-carrier protein] + 7-methyl-octanoyl-ACP → acyl carrier protein + 9-methyl-3-oxo-decanoyl-ACP + CO2 in the cytosol. 7-methyl-octanoyl-ACPmalonyl-[acyl-carrier-protein] C-acyltransferase (decarboxylating), encoded by 586220.3.peg.1413 and 586220.3.peg.1421 and 586220.3.peg.1426.
- H+ + NADPH + 9-methyl-3-oxo-decanoyl-ACP ⇌ NADP+ + 9-methyl-3-hydroxy-decanoyl-ACP in the cytosol. 9-methyl-3-oxo-decanoyl-ACPNADP+ oxidoreductase, encoded by 586220.3.peg.1422.
- 9-methyl-3-hydroxy-decanoyl-ACP → H2O + 9-methyl-trans-dec-2-enoyl-ACP in the cytosol. 9-methyl-3-hydroxy-decanoyl-ACP hydro-lyase, encoded by 586220.3.peg.1419 or 586220.3.peg.1428.
- H+ + Malonyl-[acyl-carrier protein] + Hexanoyl-ACP (n-C6:0ACP) → acyl carrier protein + 3-Oxooctanoyl-[acyl-carrier protein] + CO2 in the cytosol. 3-oxoacyl-[acyl-carrier-protein] synthase (n-C8:0) (EC 2.3.1.86), encoded by 586220.3.peg.1413 and 586220.3.peg.1421 and 586220.3.peg.1426.
- H+ + NADPH + 3-Oxooctanoyl-[acyl-carrier protein] ⇌ NADP+ + (R)-3-Hydroxyoctanoyl-[acyl-carrier protein] in the cytosol. 3-oxoacyl-[acyl-carrier-protein] reductase (n-C8:0) (EC 1.1.1.100, 2.3.1.-, 2.3.1.85), encoded by 586220.3.peg.1422.
- (R)-3-Hydroxyoctanoyl-[acyl-carrier protein] → H2O + trans-Oct-2-enoyl-[acyl-carrier protein] in the cytosol. 3-hydroxyacyl-[acyl-carrier-protein] dehydratase (n-C8:0) (EC 2.3.1.-, 2.3.1.85, 2.3.1.86), encoded by 586220.3.peg.1419 or 586220.3.peg.1428.
- H+ + Malonyl-[acyl-carrier protein] + 8-methyl-decanoyl-ACP → acyl carrier protein + 10-methyl-3-oxo-dodecanoyl-ACP + CO2 in the cytosol. 8-methyl-decanoyl-ACPmalonyl-[acyl-carrier-protein] C-acyltransferase (decarboxylating), encoded by 586220.3.peg.1413 and 586220.3.peg.1421 and 586220.3.peg.1426.
- H+ + NADPH + 10-methyl-3-oxo-dodecanoyl-ACP ⇌ NADP+ + 10-methyl-3-hydroxy-dodecanoyl-ACP in the cytosol. 10-methyl-3-oxo-dodecanoyl-ACPNADP+ oxidoreductase, encoded by 586220.3.peg.1422.
- 10-methyl-3-hydroxy-dodecanoyl-ACP → H2O + 10-methyl-trans-dodec-2-enoyl-ACP in the cytosol. 10-methyl-3-hydroxy-dodecanoyl-ACP hydro-lyase, encoded by 586220.3.peg.1419 or 586220.3.peg.1428.
- H+ + Malonyl-[acyl-carrier protein] + 8-methyl-nonanoyl-ACP → acyl carrier protein + 10-methyl-3-oxo-undecanoyl-ACP + CO2 in the cytosol. 8-methyl-nonanoyl-ACPmalonyl-[acyl-carrier-protein] C-acyltransferase (decarboxylating), encoded by 586220.3.peg.1413 and 586220.3.peg.1421 and 586220.3.peg.1426.
- H+ + NADPH + 10-methyl-3-oxo-undecanoyl-ACP ⇌ NADP+ + 10-methyl-3-hydroxy-undecanoyl-ACP in the cytosol. 10-methyl-3-oxo-undecanoyl-ACPNADP+ oxidoreductase, encoded by 586220.3.peg.1422.
- 10-methyl-3-hydroxy-undecanoyl-ACP → H2O + 10-methyl-trans-undec-2-enoyl-ACP in the cytosol. 10-methyl-3-hydroxy-undecanoyl-ACP hydro-lyase, encoded by 586220.3.peg.1419 or 586220.3.peg.1428.
- H+ + Malonyl-[acyl-carrier protein] + 9-methyl-decanoyl-ACP → acyl carrier protein + 11-methyl-3-oxo-dodecanoyl-ACP + CO2 in the cytosol. 9-methyl-decanoyl-ACPmalonyl-[acyl-carrier-protein] C-acyltransferase (decarboxylating), encoded by 586220.3.peg.1413 and 586220.3.peg.1421 and 586220.3.peg.1426.
- H+ + NADPH + 11-methyl-3-oxo-dodecanoyl-ACP ⇌ NADP+ + 11-methyl-3-hydroxy-dodecanoyl-ACP in the cytosol. 11-methyl-3-oxo-dodecanoyl-ACPNADP+ oxidoreductase, encoded by 586220.3.peg.1422.
- 11-methyl-3-hydroxy-dodecanoyl-ACP → H2O + 11-methyl-trans-dodec-2-enoyl-ACP in the cytosol. 11-methyl-3-hydroxy-dodecanoyl-ACP hydro-lyase, encoded by 586220.3.peg.1419 or 586220.3.peg.1428.
- H+ + Malonyl-[acyl-carrier protein] + Acetyl-ACP → acyl carrier protein + Acetoacetyl-ACP + CO2 in the cytosol. beta-ketoacyl-ACP synthase (EC 2.3.1.-, 2.3.1.179, 2.3.1.180), encoded by 586220.3.peg.1413 and 586220.3.peg.1421 and 586220.3.peg.1426.
- H+ + NADPH + Acetoacetyl-ACP ⇌ NADP+ + (3R)-3-Hydroxyacyl-[acyl-carrier protein] in the cytosol. 3-oxoacyl-[acyl-carrier-protein] reductase (n-C4:0) (EC 1.1.1.100), encoded by 586220.3.peg.1422.
- (3R)-3-Hydroxyacyl-[acyl-carrier protein] → H2O + But-2-enoyl-[acyl-carrier protein] in the cytosol. 3-hydroxyacyl-[acyl-carrier-protein] dehydratase (n-C4:0) (EC 4.2.1.58), encoded by 586220.3.peg.1419 or 586220.3.peg.1428.
- 2 H+ + NADPH + Malonyl-[acyl-carrier protein] + Myristoyl-ACP (n-C14:0ACP) → NADP+ + acyl carrier protein + R-3-hydroxypalmitoyl-[acyl-carrier protein] + CO2 in the cytosol. 3-hydroxy-palmetoyl-ACP synthesis, no gene assigned.

Subsystem: Fatty acid synthesis